One subsystem of EMBL GEMs Lactobacillus paracasei ATCC 334, a genome-scale metabolic model of Lactobacillus paracasei ATCC 334: 11 reactions and 6 genes.
The model file names no subsystems; reactions are grouped by the subsystem or pathway that their identifiers have in BiGG, VMH, KEGG or MetaCyc, so a group may be only a fragment of its pathway.

- Glycolaldehyde + H2O + Nicotinamide adenine dinucleotide -> Glycolate + 2 H+ + Nicotinamide adenine dinucleotide - reduced in the cytosol. Glycolaldehyde dehydrogenase (EC 1.2.1.21), encoded by YP_807602.1.
- 7,8-Dihydrofolate + Nicotinamide adenine dinucleotide phosphate <-> Nicotinamide adenine dinucleotide phosphate - reduced + Folate in the cytosol. Dihydrofolate reductase, encoded by YP_806608.1.
- Nicotinamide adenine dinucleotide phosphate - reduced + Folate -> 7,8-Dihydrofolate + Nicotinamide adenine dinucleotide phosphate in the cytosol. Folate reductase (EC 1.5.1.3), encoded by YP_806608.1.
- ATP + Formate + 5,6,7,8-Tetrahydrofolate -> 10-Formyltetrahydrofolate + ADP + Phosphate in the cytosol. Formate-tetrahydrofolate ligase (EC 6.3.4.3), encoded by YP_806680.1.
- H2O + 5,10-Methenyltetrahydrofolate <-> 10-Formyltetrahydrofolate + H+ in the cytosol. Methenyltetrahydrofolate cyclohydrolase (EC 3.5.4.9), encoded by YP_806680.1 or YP_806855.1.
- 5-Formyltetrahydrofolate + L-Glutamate + H+ -> 5,6,7,8-Tetrahydrofolate + N-Formyl-L-glutamate in the cytosol. 5-Formyltetrahydrofolate (EC 2.1.2.5), no gene assigned.
- Glycine + Nicotinamide adenine dinucleotide + 5,6,7,8-Tetrahydrofolate -> CO2 + 5,10-Methylenetetrahydrofolate + Nicotinamide adenine dinucleotide - reduced + Ammonium in the cytosol. Glycine Cleavage System (EC 2.1.2.10), encoded by YP_806404.1.
- 5,10-Methylenetetrahydrofolate + Nicotinamide adenine dinucleotide phosphate <-> 5,10-Methenyltetrahydrofolate + Nicotinamide adenine dinucleotide phosphate - reduced in the cytosol. Methylenetetrahydrofolate dehydrogenase (NADP) (EC 1.5.1.5), encoded by YP_806855.1.
- H2O + 5,10-Methenyltetrahydrofolate -> 5-Formyltetrahydrofolate + H+ in the cytosol. Tetrahydrofolate aminomethyltransferase (EC 2.1.2.10), no gene assigned.
- 2 H+ + 5,10-Methylenetetrahydrofolate + Nicotinamide adenine dinucleotide - reduced -> 5-Methyltetrahydrofolate + Nicotinamide adenine dinucleotide in the cytosol. 5,10-methylenetetrahydrofolate reductase (NADH) (EC 1.5.1.20), encoded by YP_805908.1.
- H+ + 5,10-Methylenetetrahydrofolate + Nicotinamide adenine dinucleotide - reduced -> 5-Methyltetrahydrofolate + Nicotinamide adenine dinucleotide in the cytosol. 5,10-methylenetetrahydrofolate reductase (NADH) (EC 1.5.1.20), encoded by YP_805908.1.

Subsystem: Folate Metabolism